Nucleotide salvage pathway in Streptococcus equinus ATCC 9812
Subsystem of AGORA 1.03 Streptococcus equinus ATCC 9812, a genome-scale metabolic model of Streptococcus equinus ATCC 9812. It holds 4 reactions and 4 genes.

- Adenine + 5-Phospho-alpha-D-ribose 1-diphosphate → AMP + Diphosphate in the cytosol. Adenine Phosphoribosyltransferase (EC 2.4.2.7, 2.4.2.8), encoded by 525379.3.peg.1174.
- Guanine + 5-Phospho-alpha-D-ribose 1-diphosphate → GMP + Diphosphate in the cytosol. Guanine Phosphoribosyltransferase (EC 2.4.2.22, 2.4.2.7, 2.4.2.8), encoded by 525379.3.peg.1014.
- Hypoxanthine + 5-Phospho-alpha-D-ribose 1-diphosphate → IMP + Diphosphate in the cytosol. Hypoxanthine Phosphoribosyltransferase (Hypoxanthine) (EC 2.4.2.8), encoded by 525379.3.peg.1014.
- 5-Phospho-alpha-D-ribose 1-diphosphate + uracil → Diphosphate + UMP in the cytosol. uracil phosphoribosyltransferase (EC 2.4.2.9), encoded by 525379.3.peg.315 or (525379.3.peg.315 and 525379.3.peg.643).

Genes: 525379.3.peg.1174, 525379.3.peg.1014, 525379.3.peg.315, 525379.3.peg.643